Cardiolipin Biosynthesis CL(16:0/18:2(9Z,12Z)/18:3(9Z,12Z,15Z)/20:3(8Z,11Z,14Z)) (SMP0083773, PW084791)

Organism: Caenorhabditis elegans
Category: Metabolic

Description
Cardiolipin (CL) is an important component of the inner mitochondrial membrane where it constitutes about 20% of the total lipid composition. It is essential for the optimal function of numerous enzymes that are involved in mitochondrial energy metabolism (Wikipedia). Cardiolipin biosynthesis occurs mainly in the mitochondria, but there also exists an alternative synthesis route for CDP-diacylglycerol that takes place in the endoplasmic reticulum. This second route may supplement this pathway. All membrane-localized enzymes are coloured dark green in the image. First, dihydroxyacetone phosphate (or glycerone phosphate) from glycolysis is used by the cytosolic enzyme glycerol-3-phosphate dehydrogenase [NAD(+)] to synthesize sn-glycerol 3-phosphate. Second, the mitochondrial outer membrane enzyme glycerol-3-phosphate acyltransferase esterifies an acyl-group to the sn-1 position of sn-glycerol 3-phosphate to form 1-acyl-sn-glycerol 3-phosphate (lysophosphatidic acid or LPA). Third, the enzyme 1-acyl-sn-glycerol-3-phosphate acyltransferase converts LPA into phosphatidic acid (PA or 1,2-diacyl-sn-glycerol 3-phosphate) by esterifying an acyl-group to the sn-2 position of the glycerol backbone. PA is then transferred to the inner mitochondrial membrane to continue cardiolipin synthesis. Fourth, magnesium-dependent phosphatidate cytidylyltransferase catalyzes the conversion of PA into CDP-diacylglycerol. Fifth, CDP-diacylglycerol--glycerol-3-phosphate 3-phosphatidyltransferase synthesizes phosphatidylglycerophosphate (PGP). Sixth, phosphatidylglycerophosphatase and protein-tyrosine phosphatase dephosphorylates PGP to form phosphatidylglycerol (PG). Last, cardiolipin synthase catalyzes the synthesis of cardiolipin by transferring a phosphatidyl group from a second CDP-diacylglycerol to PG.

Proteins
Probable glycerol-3-phosphate dehydrogenase 2 (gpdh-2, P34517); Probable cardiolipin synthase (CMP-forming) (crls-1, O01916); Uncharacterized protein (F13D11.3, Q19388); CDP-diacylglycerol--glycerol-3-phosphate 3-phosphatidyltransferase (pgs-1, Q9BL79); Phosphatidate cytidylyltransferase (cdgs-1, P53439); Putative 1-acyl-sn-glycerol-3-phosphate acyltransferase acl-1 (acl-1, Q93841); Probable glycerol-3-phosphate acyltransferase, mitochondrial (acl-6, Q22949)

Metabolites
CDP-DG(16:0/18:2(9Z,12Z)); CDP-DG(18:3(9Z,12Z,15Z)/20:3(8Z,11Z,14Z)); CL(16:0/18:2(9Z,12Z)/18:3(9Z,12Z,15Z)/20:3(8Z,11Z,14Z)); Coenzyme A; Cytidine monophosphate; Cytidine triphosphate; Dihydroxyacetone phosphate; Glycerol 3-phosphate; Hydrogen Ion; LPA(16:0/0:0); Linoleoyl-CoA; NAD; NADH; PA(16:0/18:2(9Z,12Z)); PG(16:0/18:2(9Z,12Z)); PGP(16:0/18:2(9Z,12Z)); Palmityl-CoA; Phosphate; Pyrophosphate; Water

Reactions and transport
1. NADH + Dihydroxyacetone phosphate + Hydrogen Ion => NAD + Glycerol 3-phosphate; enzyme: Glycerol-3-phosphate dehydrogenase [NAD(+)], cytoplasmic (gpdh-2)
2. Palmityl-CoA + Glycerol 3-phosphate => Coenzyme A + LPA(16:0/0:0); enzyme: Probable glycerol-3-phosphate acyltransferase, mitochondrial (acl-6)
3. Linoleoyl-CoA + LPA(16:0/0:0) => Coenzyme A + PA(16:0/18:2(9Z,12Z)); enzyme: Putative 1-acyl-sn-glycerol-3-phosphate acyltransferase acl-1 (acl-1)
4. Transport: PA(16:0/18:2(9Z,12Z)) [Mitochondrial Outer Membrane] => PA(16:0/18:2(9Z,12Z)) [Mitochondrial Inner Membrane]
5. Cytidine triphosphate + PA(16:0/18:2(9Z,12Z)) => CDP-DG(16:0/18:2(9Z,12Z)) + Pyrophosphate; enzyme: Phosphatidate cytidylyltransferase (cdgs-1); EC 2.7.7.41
6. CDP-DG(16:0/18:2(9Z,12Z)) + Glycerol 3-phosphate => Cytidine monophosphate + PGP(16:0/18:2(9Z,12Z)); enzyme: CDP-diacylglycerol--glycerol-3-phosphate 3-phosphatidyltransferase (pgs-1); EC 2.7.8.5
7. Water + PGP(16:0/18:2(9Z,12Z)) => PG(16:0/18:2(9Z,12Z)) + Phosphate; enzyme: Uncharacterized protein (F13D11.3)
8. CDP-DG(18:3(9Z,12Z,15Z)/20:3(8Z,11Z,14Z)) + PG(16:0/18:2(9Z,12Z)) => Cytidine monophosphate + CL(16:0/18:2(9Z,12Z)/18:3(9Z,12Z,15Z)/20:3(8Z,11Z,14Z)); enzyme: Probable cardiolipin synthase (CMP-forming) (crls-1)

Linked pathways
Glycolysis via Dihydroxyacetone phosphate